Nucleotide metabolism - Methanosarcina siciliae T4/M
KEGG pathway msw01232
Organism: Methanosarcina siciliae T4/M (Prokaryotes > Archaea > Methanobacteriota > Methanosarcina)
The steps and any description are KEGG's general ones. This genome's genes are matched to them by orthology.
Class: Pathway map

Pyrimidine ribonucleotide biosynthesis, UMP => UDP/UTP,CDP/CTP (module M00052, complete in this genome)
1. UMP <=> UDP. ATP + UMP <=> ADP + UDP (R00158, EC 2.7.4.22). Catalysed by uridylate kinase: MSSIT_0323.
2. UDP <=> UTP. ATP + UDP <=> ADP + UTP (R00156, EC 2.7.4.6). Catalysed by nucleoside-diphosphate kinase: MSSIT_1742.
3. UTP => CTP. ATP + UTP + Ammonia <=> ADP + Orthophosphate + CTP (R00571, EC 6.3.4.2). Catalysed by CTP synthase: MSSIT_1295. Alternatively: ATP + UTP + L-Glutamine + H2O <=> ADP + Orthophosphate + CTP + L-Glutamate (R00573, EC 6.3.4.2). Catalysed by CTP synthase: MSSIT_1295.
4. CTP <=> CDP. ATP + CDP <=> ADP + CTP (R00570, EC 2.7.4.6). Catalysed by nucleoside-diphosphate kinase: MSSIT_1742.

Adenine ribonucleotide biosynthesis, IMP => ADP,ATP (module M00049, complete in this genome)
1. IMP => N6-(1,2-Dicarboxyethyl)-AMP. GTP + IMP + L-Aspartate <=> GDP + Orthophosphate + N6-(1,2-Dicarboxyethyl)-AMP (R01135, EC 6.3.4.4). Catalysed by adenylosuccinate synthase: MSSIT_3532.
2. N6-(1,2-Dicarboxyethyl)-AMP => AMP. N6-(1,2-Dicarboxyethyl)-AMP <=> Fumarate + AMP (R01083, EC 4.3.2.2). Catalysed by adenylosuccinate lyase: MSSIT_3314.
3. AMP <=> ADP. ATP + AMP <=> 2 ADP (R00127, EC 2.7.4.3). Catalysed by adenylate kinase: MSSIT_2983; adenylate kinase: MSSIT_3139.
4. ADP <=> ATP. ATP + NDP <=> ADP + Nucleoside triphosphate (R00331, EC 2.7.4.6). Catalysed by nucleoside-diphosphate kinase: MSSIT_1742.

Deoxyribonucleotide biosynthesis, ADP/GDP/CDP/UDP => dATP/dGTP/dCTP/dUTP (module M00053, partly present)
1. ADP => dADP. dADP + Thioredoxin disulfide + H2O <=> Thioredoxin + ADP (R02017, EC 1.17.4.1). Catalysed by ribonucleoside-diphosphate reductase alpha chain: MSSIT_1645.
2. dADP <=> dATP. ATP + dADP <=> ADP + dATP (R01137, EC 2.7.4.6). Catalysed by nucleoside-diphosphate kinase: MSSIT_1742.
3. New starting compound: GDP => dGDP. dGDP + Thioredoxin disulfide + H2O <=> GDP + Thioredoxin (R02019, EC 1.17.4.1). Catalysed by ribonucleoside-diphosphate reductase alpha chain: MSSIT_1645.
4. dGDP <=> dGTP. ATP + dGDP <=> ADP + dGTP (R01857, EC 2.7.4.6). Catalysed by nucleoside-diphosphate kinase: MSSIT_1742.
5. New starting compound: CDP => dCDP. dCDP + Thioredoxin disulfide + H2O <=> Thioredoxin + CDP (R02024, EC 1.17.4.1). Catalysed by ribonucleoside-diphosphate reductase alpha chain: MSSIT_1645.
6. dCDP <=> dCTP. ATP + dCDP <=> ADP + dCTP (R02326, EC 2.7.4.6). Catalysed by nucleoside-diphosphate kinase: MSSIT_1742.
7. New starting compound: UDP <=> dUDP. dUDP + Thioredoxin disulfide + H2O <=> Thioredoxin + UDP (R02018, EC 1.17.4.1). Catalysed by ribonucleoside-diphosphate reductase alpha chain: MSSIT_1645.
8. dUDP <=> dUTP. ATP + dUDP <=> ADP + dUTP (R02331, EC 2.7.4.6). Catalysed by nucleoside-diphosphate kinase: MSSIT_1742.

Pyrimidine deoxyribonucleotide biosynthesis, UDP => dTTP (module M00938, partly present)
1. UDP <=> dUDP. Reaction R02018 (MSSIT_1645), as in step 7 of module M00053.
2. dUDP <=> dUTP. Reaction R02331 (MSSIT_1742), as in step 8 of module M00053.
3. dUTP => dUMP. dUTP + H2O <=> dUMP + Diphosphate (R02100, EC 3.6.1.23). Catalysed by dUTP diphosphatase: MSSIT_0366.
4. dUMP => dTMP. dUMP + 5,10-Methylenetetrahydrofolate <=> Dihydrofolate + dTMP (R02101, EC 2.1.1.45). Catalysed by thymidylate synthase: MSSIT_3841.
5. dTMP => dTDP. ATP + dTMP <=> ADP + dTDP (R02094, EC 2.7.4.9). Catalysed by dTMP kinase: MSSIT_3705.
6. dTDP <=> dTTP. ATP + dTDP <=> ADP + dTTP (R02093, EC 2.7.4.6). Catalysed by nucleoside-diphosphate kinase: MSSIT_1742.

Guanine ribonucleotide biosynthesis, IMP => GDP,GTP (module M00050, partly present)
1. IMP => Xanthosine 5'-phosphate. Reaction R01130. No gene is listed for this step.
2. Xanthosine 5'-phosphate => GMP. ATP + Xanthosine 5'-phosphate + Ammonia <=> AMP + Diphosphate + GMP (R01230, EC 6.3.5.2). Catalysed by GMP synthase (glutamine-hydrolysing): MSSIT_0056, MSSIT_3869. Alternatively: ATP + Xanthosine 5'-phosphate + L-Glutamine + H2O <=> AMP + Diphosphate + GMP + L-Glutamate (R01231, EC 6.3.5.2). Catalysed by GMP synthase (glutamine-hydrolysing): MSSIT_0056, MSSIT_3869.
3. GMP <=> GDP. Reaction R00332. No gene is listed for this step.
4. GDP <=> GTP. ATP + GDP <=> ADP + GTP (R00330, EC 2.7.4.6). Catalysed by nucleoside-diphosphate kinase: MSSIT_1742.

Guanine ribonucleotide degradation, GMP => Urate (module M00959, partly present)
1. GMP => Guanosine. GMP + H2O <=> Guanosine + Orthophosphate (R01227, EC 3.1.3.5). Catalysed by 5'/3'-nucleotidase: MSSIT_0074.
2. Guanosine <=> Guanine. Reaction R02147. No gene is listed for this step.
3. Guanine => Xanthine. Guanine + H2O <=> Xanthine + Ammonia (R01676, EC 3.5.4.3). Catalysed by guanine deaminase: MSSIT_1998.
4. Xanthine => Urate. Reaction R02103 or R02107. No gene is listed for this step.

Further reactions
* IMP => Inosine. IMP + H2O <=> Inosine + Orthophosphate (R01126, EC 3.1.3.5). Catalysed by 5'/3'-nucleotidase: MSSIT_0074.
* AMP => Adenosine. AMP + H2O <=> Adenosine + Orthophosphate (R00183, EC 3.1.3.5). Catalysed by 5'/3'-nucleotidase: MSSIT_0074.
* Adenine <=> AMP. AMP + Diphosphate <=> Adenine + 5-Phospho-alpha-D-ribose 1-diphosphate (R00190, EC 2.4.2.7). Catalysed by adenine phosphoribosyltransferase: MSSIT_0636.
* AMP => Adenine. AMP + Orthophosphate <=> Adenine + D-Ribose 1,5-bisphosphate (R10836, EC 2.4.2.57). Catalysed by AMP phosphorylase: MSSIT_2809.
* Adenine => Hypoxanthine. Adenine + H2O <=> Hypoxanthine + Ammonia (R01244, EC 3.5.4.2). Catalysed by adenine deaminase: MSSIT_2155.
* dGMP => Deoxyguanosine. dGMP + H2O <=> Deoxyguanosine + Orthophosphate (R01968, EC 3.1.3.5). Catalysed by 5'/3'-nucleotidase: MSSIT_0074.
* Cytosine => Uracil. Cytosine + H2O <=> Uracil + Ammonia (R00974, EC 3.5.4.1). Catalysed by cytosine/creatinine deaminase: MSSIT_2180.
* UMP => Uridine. UMP + H2O <=> Uridine + Orthophosphate (R00963, EC 3.1.3.5). Catalysed by 5'/3'-nucleotidase: MSSIT_0074.
* UMP => Uracil. UMP + Orthophosphate <=> Uracil + D-Ribose 1,5-bisphosphate (R10838, EC 2.4.2.57). Catalysed by AMP phosphorylase: MSSIT_2809.
* CMP => Cytidine. CMP + H2O <=> Cytidine + Orthophosphate (R00511, EC 3.1.3.5). Catalysed by 5'/3'-nucleotidase: MSSIT_0074.
* Cytidine => CMP. ATP + Cytidine <=> ADP + CMP (R00513, EC 2.7.1.213). Catalysed by nucleoside kinase: MSSIT_1669.
* CMP <=> CDP. ATP + CMP <=> ADP + CDP (R00512, EC 2.7.4.25). Catalysed by CMP/dCMP kinase: MSSIT_2780.
* CMP => Cytosine. CMP + Orthophosphate <=> Cytosine + D-Ribose 1,5-bisphosphate (R10837, EC 2.4.2.57). Catalysed by AMP phosphorylase: MSSIT_2809.
* dCMP => dUMP. dCMP + H2O <=> dUMP + Ammonia (R01663, EC 3.5.4.12). Catalysed by dCMP deaminase: MSSIT_0105, MSSIT_0106.
* dUMP => dUDP. ATP + dUMP <=> ADP + dUDP (R02098, EC 2.7.4.9). Catalysed by dTMP kinase: MSSIT_3705.
* dUMP => Deoxyuridine. dUMP + H2O <=> Deoxyuridine + Orthophosphate (R02102, EC 3.1.3.5). Catalysed by 5'/3'-nucleotidase: MSSIT_0074.
* dCMP => Deoxycytidine. dCMP + H2O <=> Deoxycytidine + Orthophosphate (R01664, EC 3.1.3.5). Catalysed by 5'/3'-nucleotidase: MSSIT_0074.
* dCMP <=> dCDP. ATP + dCMP <=> ADP + dCDP (R01665, EC 2.7.4.25). Catalysed by CMP/dCMP kinase: MSSIT_2780.
* dTMP => Thymidine. dTMP + H2O <=> Thymidine + Orthophosphate (R01569, EC 3.1.3.5). Catalysed by 5'/3'-nucleotidase: MSSIT_0074.
* dTTP => dTMP. dTTP + H2O <=> dTMP + Diphosphate (R11323, EC 3.6.1.-). Catalysed by nucleoside triphosphate pyrophosphatase: MSSIT_0662.
* Inosine <=> IMP. ATP + Inosine <=> ADP + IMP (R01131, EC 2.7.1.73). Catalysed by nucleoside kinase: MSSIT_1669.
* Xanthosine 5'-phosphate => Xanthosine. Xanthosine 5'-phosphate + H2O <=> Xanthosine + Orthophosphate (R02719, EC 3.1.3.5). Catalysed by 5'/3'-nucleotidase: MSSIT_0074.
* ATP => ADP. ATP + H2O <=> ADP + Orthophosphate (R00086, EC 3.6.1.15). Catalysed by nucleoside-triphosphatase: MSSIT_2528.
* ATP => dATP. ATP + Formate <=> dATP + CO2 + H2O (R11634, EC 1.1.98.6). Catalysed by ribonucleoside-triphosphate reductase (formate): MSSIT_3951.
* GTP => dGTP. GTP + Formate <=> dGTP + CO2 + H2O (R11633, EC 1.1.98.6). Catalysed by ribonucleoside-triphosphate reductase (formate): MSSIT_3951.
* UTP => UMP. UTP + H2O <=> UMP + Diphosphate (R00662, EC 3.6.1.-). Catalysed by nucleoside triphosphate pyrophosphatase: MSSIT_0662.
* UTP => dUTP. UTP + Formate <=> dUTP + CO2 + H2O (R11635, EC 1.1.98.6). Catalysed by ribonucleoside-triphosphate reductase (formate): MSSIT_3951.
* CTP => CMP. CTP + H2O <=> CMP + Diphosphate (R00515, EC 3.6.1.-). Catalysed by nucleoside triphosphate pyrophosphatase: MSSIT_0662.
* CTP => dCTP. CTP + Formate <=> dCTP + CO2 + H2O (R11636, EC 1.1.98.6). Catalysed by ribonucleoside-triphosphate reductase (formate): MSSIT_3951.
* Guanosine <=> GMP. ATP + Guanosine <=> ADP + GMP (R01228, EC 2.7.1.73). Catalysed by nucleoside kinase: MSSIT_1669.
* XTP => Xanthosine 5'-phosphate. XTP + H2O <=> Xanthosine 5'-phosphate + Diphosphate (R02720, EC 3.6.1.66). Catalysed by XTP/dITP diphosphohydrolase: MSSIT_3109.
* dIDP <=> dITP. ATP + dIDP <=> ADP + dITP (R03530, EC 2.7.4.6). Catalysed by nucleoside-diphosphate kinase: MSSIT_1742.
* dITP => 2'-Deoxyinosine 5'-phosphate. dITP + H2O <=> 2'-Deoxyinosine 5'-phosphate + Diphosphate (R03531, EC 3.6.1.66). Catalysed by XTP/dITP diphosphohydrolase: MSSIT_3109.
* 2'-Deoxyinosine 5'-phosphate => Deoxyinosine. 2'-Deoxyinosine 5'-phosphate + H2O <=> Deoxyinosine + Orthophosphate (R12958, EC 3.1.3.5). Catalysed by 5'/3'-nucleotidase: MSSIT_0074.
* IDP <=> ITP. ATP + IDP <=> ADP + ITP (R00722, EC 2.7.4.6). Catalysed by nucleoside-diphosphate kinase: MSSIT_1742.
* dAMP <=> dADP. ATP + dAMP <=> ADP + dADP (R01547, EC 2.7.4.3). Catalysed by adenylate kinase: MSSIT_2983; adenylate kinase: MSSIT_3139.
* dAMP => Deoxyadenosine. dAMP + H2O <=> Deoxyadenosine + Orthophosphate (R02088, EC 3.1.3.5). Catalysed by 5'/3'-nucleotidase: MSSIT_0074.

Modules complete in this genome
* Adenine ribonucleotide biosynthesis, IMP => ADP,ATP (M00049)
* Pyrimidine ribonucleotide biosynthesis, UMP => UDP/UTP,CDP/CTP (M00052)
